iJL208 with inactive CHTNDAe (jclachance/iJL208): Reactions with no subsystem
Organism: an organism or community that the file does not name
10 reactions and 2 genes.

1. Mannose-1-phosphate guanylyltransferase (GDP), EC 2.7.7.22
   GTP + H+ + D-Mannose 1-phosphate -> GDP-D-mannose + Phosphate  (cytosol)
   Genes: Mfl278

2. Biomass objective function
   0.501149 L-Alanyl-tRNA(Ala) + 0.10969 L-Arginyl-tRNA(Arg) + 0.237151 L-Asparaginyl-tRNA(Asn) + 0.215942 L-Aspartyl-tRNA(Asp) + 0.264309 ATP + 0.100758 CTP + 0.0225456 L-Cysteinyl-tRNA(Cys) + 0.0181164 dATP + 0.00726675 dCTP + 0.00638056 dGTP + 0.018655 dTTP + 0.286069 L-Glutamyl-tRNA(Glu) + 0.524201 Glycyl-tRNA(Gly) + 0.116568 GTP + 0.0462917 L-Histidyl-tRNA(His) + 0.349182 L-Isoleucyl-tRNA(Ile) + 0.33252 L-Leucyl-tRNA(Leu) + 0.373455 L-Lysine-tRNA (Lys) + 0.0884883 L-Methionyl-tRNA (Met) + 0.11983 L-Phenylalanyl-tRNA(Phe) + 0.137718 L-Prolyl-tRNA(Pro) + 0.303266 L-Seryl-tRNA(Ser) + 0.266496 L-Threonyl-tRNA(Thr) + 0.0167442 L-Tryptophanyl-tRNA(Trp) + 0.0821225 L-Tyrosyl-tRNA(Tyr) + 0.211314 UTP + 0.331687 L-Valyl-tRNA(Val) -> 0.692949 Diphosphate + 0.501149 tRNA(Ala) + 0.10969 tRNA(Arg) + 0.237151 tRNA(Asn) + 0.215942 tRNA(Asp) + 0.0225456 tRNA(Cys) + 0.286069 tRNA (Glu) + 0.524201 tRNA(Gly) + 0.0462917 tRNA(His) + 0.349182 tRNA(Ile) + 0.33252 tRNA(Leu) + 0.373455 tRNA(Lys) + 0.0884883 tRNA(Met) + 0.11983 tRNA(Phe) + 0.137718 tRNA(Pro) + 0.303266 tRNA(Ser) + 0.266496 tRNA(Thr) + 0.0167442 tRNA(Trp) + 0.0821225 tRNA(Tyr) + 0.331687 tRNA(Val)  (cytosol) Closed in the default model.

3. Biomass objective function
   0.501149 L-Alanyl-tRNA(Ala) + 0.10969 L-Arginyl-tRNA(Arg) + 0.237151 L-Asparaginyl-tRNA(Asn) + 0.215942 L-Aspartyl-tRNA(Asp) + 5.26431 ATP + 0.022683 Calcium + 0.0256421 Chloride + 0.0154258 Co2+ + 0.100758 CTP + 0.0225456 L-Cysteinyl-tRNA(Cys) + 0.0181164 dATP + 0.00726675 dCTP + 0.00638056 dGTP + 0.018655 dTTP + 0.286069 L-Glutamyl-tRNA(Glu) + 0.524201 Glycyl-tRNA(Gly) + 0.116568 GTP + 5 H2O + 0.0462917 L-Histidyl-tRNA(His) + 0.349182 L-Isoleucyl-tRNA(Ile) + 0.0232514 potassium + 0.33252 L-Leucyl-tRNA(Leu) + 0.373455 L-Lysine-tRNA (Lys) + 0.0884883 L-Methionyl-tRNA (Met) + 0.0374035 magnesium + 0.0165476 Mn2+ + 0.00568403 Molybdate + 0.0395433 Sodium + 0.01 Nicotinamide adenine dinucleotide + 0.01 Nicotinamide adenine dinucleotide - reduced + 0.01 Nicotinamide adenine dinucleotide phosphate + 0.01 Nicotinamide adenine dinucleotide phosphate - reduced + 0.0503974 Ammonium + 0.0154888 Nickel + 0.11983 L-Phenylalanyl-tRNA(Phe) + 0.137718 L-Prolyl-tRNA(Pro) + 0.303266 L-Seryl-tRNA(Ser) + 0.266496 L-Threonyl-tRNA(Thr) + 0.0167442 L-Tryptophanyl-tRNA(Trp) + 0.0821225 L-Tyrosyl-tRNA(Tyr) + 0.211314 UTP + 0.331687 L-Valyl-tRNA(Val) + 0.0138986 Zinc -> 5 ADP + 5 H+ + 5 Phosphate + 0.0504187 Diphosphate + 0.501149 tRNA(Ala) + 0.10969 tRNA(Arg) + 0.237151 tRNA(Asn) + 0.215942 tRNA(Asp) + 0.0225456 tRNA(Cys) + 0.286069 tRNA (Glu) + 0.524201 tRNA(Gly) + 0.0462917 tRNA(His) + 0.349182 tRNA(Ile) + 0.33252 tRNA(Leu) + 0.373455 tRNA(Lys) + 0.0884883 tRNA(Met) + 0.11983 tRNA(Phe) + 0.137718 tRNA(Pro) + 0.303266 tRNA(Ser) + 0.266496 tRNA(Thr) + 0.0167442 tRNA(Trp) + 0.0821225 tRNA(Tyr) + 0.331687 tRNA(Val)  (cytosol)

4. Phosphogluconate dehydrogenase, EC 1.1.1.351, 1.1.1.44
   6-Phospho-D-gluconate + Nicotinamide adenine dinucleotide phosphate <-> CO2 + Nicotinamide adenine dinucleotide phosphate - reduced + D-Ribulose 5-phosphate  (cytosol)

5. Transaldolase, EC 2.2.1.2
   Glyceraldehyde 3-phosphate + Sedoheptulose 7-phosphate <-> D-Erythrose 4-phosphate + D-Fructose 6-phosphate  (cytosol)

6. NADH oxidase H2O forming
   2 H+ + 2 Nicotinamide adenine dinucleotide - reduced + O2 <-> 2 H2O + 2 Nicotinamide adenine dinucleotide  (cytosol)
   Genes: nox

7. Biomass objective function
   0.00856101 Capsular polysaccharide Mesoplasma florum [extracellular space] + 0.00641475 Adenosine [cytosol] + 0.501149 L-Alanyl-tRNA(Ala) [cytosol] + 0.00429167 S-Adenosyl-L-methionine [cytosol] + 0.10969 L-Arginyl-tRNA(Arg) [cytosol] + 0.237151 L-Asparaginyl-tRNA(Asn) [cytosol] + 0.215942 L-Aspartyl-tRNA(Asp) [cytosol] + 17.4205 ATP [cytosol] + 0.022683 Calcium [cytosol] + 0.0256421 Chloride [cytosol] + 0.0154258 Co2+ [cytosol] + 0.100758 CTP [cytosol] + 0.0225456 L-Cysteinyl-tRNA(Cys) [cytosol] + 0.00704839 Cytidine [cytosol] + 0.0181164 dATP [cytosol] + 0.00726675 dCTP [cytosol] + 0.00638056 dGTP [cytosol] + 0.018655 dTTP [cytosol] + 0.286069 L-Glutamyl-tRNA(Glu) [cytosol] + 0.524201 Glycyl-tRNA(Gly) [cytosol] + 0.116568 GTP [cytosol] + 17.4205 H2O [cytosol] + 0.0462917 L-Histidyl-tRNA(His) [cytosol] + 0.349182 L-Isoleucyl-tRNA(Ile) [cytosol] + 0.0232514 potassium [cytosol] + 0.33252 L-Leucyl-tRNA(Leu) [cytosol] + 0.373455 L-Lysine-tRNA (Lys) [cytosol] + 0.0884883 L-Methionyl-tRNA (Met) [cytosol] + 0.0374035 magnesium [cytosol] + 0.00376415 5,10-Methylenetetrahydrofolate [cytosol] + 0.0165476 Mn2+ [cytosol] + 0.00568403 Molybdate [cytosol] + 0.0395433 Sodium [cytosol] + 0.01 Nicotinamide adenine dinucleotide [cytosol] + 0.01 Nicotinamide adenine dinucleotide - reduced [cytosol] + 0.01 Nicotinamide adenine dinucleotide phosphate [cytosol] + 0.01 Nicotinamide adenine dinucleotide phosphate - reduced [cytosol] + 0.0503974 Ammonium [cytosol] + 0.0154888 Nickel [cytosol] + 0.115802 Phosphatidylcholine [cytosol] + 0.106888 Phosphatidylglycerophosphate [cytosol] + 0.11983 L-Phenylalanyl-tRNA(Phe) [cytosol] + 0.137718 L-Prolyl-tRNA(Pro) [cytosol] + 0.0190123 Putrescine [cytosol] + 0.0534628 Sulfur [cytosol] + 0.303266 L-Seryl-tRNA(Ser) [cytosol] + 0.0115619 Spermidine [cytosol] + 0.266496 L-Threonyl-tRNA(Thr) [cytosol] + 0.0167442 L-Tryptophanyl-tRNA(Trp) [cytosol] + 0.0821225 L-Tyrosyl-tRNA(Tyr) [cytosol] + 0.211314 UTP [cytosol] + 0.331687 L-Valyl-tRNA(Val) [cytosol] + 0.0138986 Zinc [cytosol] -> 17.4205 ADP [cytosol] + 17.4205 H+ [cytosol] + 17.4205 Phosphate [cytosol] + 0.0504187 Diphosphate [cytosol] + 0.501149 tRNA(Ala) [cytosol] + 0.10969 tRNA(Arg) [cytosol] + 0.237151 tRNA(Asn) [cytosol] + 0.215942 tRNA(Asp) [cytosol] + 0.0225456 tRNA(Cys) [cytosol] + 0.286069 tRNA (Glu) [cytosol] + 0.524201 tRNA(Gly) [cytosol] + 0.0462917 tRNA(His) [cytosol] + 0.349182 tRNA(Ile) [cytosol] + 0.33252 tRNA(Leu) [cytosol] + 0.373455 tRNA(Lys) [cytosol] + 0.0884883 tRNA(Met) [cytosol] + 0.11983 tRNA(Phe) [cytosol] + 0.137718 tRNA(Pro) [cytosol] + 0.303266 tRNA(Ser) [cytosol] + 0.266496 tRNA(Thr) [cytosol] + 0.0167442 tRNA(Trp) [cytosol] + 0.0821225 tRNA(Tyr) [cytosol] + 0.331687 tRNA(Val) [cytosol]

8. Maltose transport via PEP:Pyr PTS
   Maltose [extracellular space] + Phosphoenolpyruvate [cytosol] -> Maltose 6'-phosphate [cytosol] + Pyruvate [cytosol]

9. Maltose 6 phosphate glucosidase, EC 3.2.1.122
   H2O + Maltose 6'-phosphate -> D-Glucose 6-phosphate + D-Glucose  (cytosol)

10. Glucose 6-phosphate dehydrogenase, EC 1.1.1.363, 1.1.1.49
   D-Glucose 6-phosphate + Nicotinamide adenine dinucleotide phosphate <-> 6-phospho-D-glucono-1,5-lactone + H+ + Nicotinamide adenine dinucleotide phosphate - reduced  (cytosol)

Genes: Mfl278, nox